Metabolic pathways - Micrococcus terreus (part 1 of 6)
KEGG pathway mteu01100
Organism: Micrococcus terreus (Prokaryotes > Bacteria > Actinomycetota > Micrococcus)
Genes are placed on KEGG's reference pathway by orthology. The organism may not use every step.
Class: Pathway map

Citrate cycle (TCA cycle, Krebs cycle) (module M00009, complete in this genome)
1. Acetyl-CoA + Oxaloacetate <=> Citrate. Citrate + CoA <=> Acetyl-CoA + H2O + Oxaloacetate (R00351, EC 2.3.3.1). Catalysed by citrate synthase: R3I42_05475, R3I42_06375.
2. Citrate <=> Isocitrate. Citrate <=> cis-Aconitate + H2O (R01325, EC 4.2.1.3). Catalysed by aconitate hydratase: acnA (R3I42_04790). Then: Isocitrate <=> cis-Aconitate + H2O (R01900, EC 4.2.1.3). Catalysed by aconitate hydratase: acnA. Alternatively: Citrate <=> Isocitrate (R01324, EC 4.2.1.3). Catalysed by aconitate hydratase: acnA.
3. Isocitrate <=> 2-Oxoglutarate. Isocitrate + NADP+ <=> Oxalosuccinate + NADPH + H+ (R01899, EC 1.1.1.42). Catalysed by isocitrate dehydrogenase: R3I42_14170. Then: Oxalosuccinate <=> 2-Oxoglutarate + CO2 (R00268, EC 1.1.1.42). Catalysed by isocitrate dehydrogenase: R3I42_14170. Alternatively: Isocitrate + NADP+ <=> 2-Oxoglutarate + CO2 + NADPH + H+ (R00267, EC 1.1.1.42). Catalysed by isocitrate dehydrogenase: R3I42_14170.
4. 2-Oxoglutarate + Enzyme N6-(lipoyl)lysine => [Dihydrolipoyllysine-residue succinyltransferase] S-succinyldihydrolipoyllysine. 2-Oxoglutarate + Thiamin diphosphate <=> 3-Carboxy-1-hydroxypropyl-ThPP + CO2 (R00621, EC 1.2.4.2). Catalysed by multifunctional 2-oxoglutarate metabolism enzyme: R3I42_01795. Then: 3-Carboxy-1-hydroxypropyl-ThPP + Enzyme N6-(lipoyl)lysine <=> [Dihydrolipoyllysine-residue succinyltransferase] S-succinyldihydrolipoyllysine + Thiamin diphosphate (R03316, EC 1.2.4.2). Catalysed by multifunctional 2-oxoglutarate metabolism enzyme: R3I42_01795. Alternatively: 2-Oxoglutarate + Enzyme N6-(lipoyl)lysine <=> [Dihydrolipoyllysine-residue succinyltransferase] S-succinyldihydrolipoyllysine + CO2 (R01700, EC 1.2.4.2). Catalysed by multifunctional 2-oxoglutarate metabolism enzyme: R3I42_01795.
5. [Dihydrolipoyllysine-residue succinyltransferase] S-succinyldihydrolipoyllysine => Succinyl-CoA + Enzyme N6-(dihydrolipoyl)lysine. Succinyl-CoA + Enzyme N6-(dihydrolipoyl)lysine <=> CoA + [Dihydrolipoyllysine-residue succinyltransferase] S-succinyldihydrolipoyllysine (R02570, EC 2.3.1.61). Catalysed by multifunctional 2-oxoglutarate metabolism enzyme: R3I42_01795.
6. Enzyme N6-(dihydrolipoyl)lysine <=> Enzyme N6-(lipoyl)lysine. Enzyme N6-(dihydrolipoyl)lysine + NAD+ <=> Enzyme N6-(lipoyl)lysine + NADH + H+ (R07618, EC 1.8.1.4). Catalysed by dihydrolipoyl dehydrogenase: lpdA (R3I42_04950).
7. Succinyl-CoA <=> Succinate. ATP + Succinate + CoA <=> ADP + Orthophosphate + Succinyl-CoA (R00405, EC 6.2.1.5). Catalysed by succinyl-CoA synthetase alpha subunit: sucD (R3I42_13990); succinyl-CoA synthetase beta subunit: sucC (R3I42_13985).
8. Succinate <=> Fumarate. Quinone + Succinate <=> Hydroquinone + Fumarate (R02164, EC 1.3.5.1). Catalysed by succinate dehydrogenase flavoprotein subunit: sdhA (R3I42_00140); succinate dehydrogenase iron-sulfur subunit: R3I42_00135; succinate dehydrogenase cytochrome b subunit: sdhC (R3I42_00150); succinate dehydrogenase membrane anchor subunit: R3I42_00145.
9. Fumarate <=> (S)-Malate. (S)-Malate <=> Fumarate + H2O (R01082, EC 4.2.1.2). Catalysed by fumarate hydratase, class II: R3I42_00330.
10. (S)-Malate <=> Oxaloacetate. (S)-Malate + NAD+ <=> Oxaloacetate + NADH + H+ (R00342, EC 1.1.1.37). Catalysed by malate dehydrogenase: R3I42_11320. Alternatively: (S)-Malate + Quinone <=> Oxaloacetate + Hydroquinone (R00361, EC 1.1.5.4). Catalysed by malate dehydrogenase (quinone): R3I42_02100.

Pentose phosphate pathway (Pentose phosphate cycle) (module M00004, complete in this genome)
1. beta-D-Glucose 6-phosphate <=> D-Glucono-1,5-lactone 6-phosphate. beta-D-Glucose 6-phosphate + NADP+ <=> D-Glucono-1,5-lactone 6-phosphate + NADPH + H+ (R02736, EC 1.1.1.363, 1.1.1.49). Catalysed by glucose-6-phosphate 1-dehydrogenase: zwf (R3I42_03680), R3I42_08465. Alternatively: beta-D-Glucose 6-phosphate + NAD+ <=> D-Glucono-1,5-lactone 6-phosphate + NADH + H+ (R10907, EC 1.1.1.363). Catalysed by glucose-6-phosphate 1-dehydrogenase: zwf, R3I42_08465.
2. D-Glucono-1,5-lactone 6-phosphate <=> 6-Phospho-D-gluconate. D-Glucono-1,5-lactone 6-phosphate + H2O <=> 6-Phospho-D-gluconate (R02035, EC 3.1.1.31). Catalysed by 6-phosphogluconolactonase: pgl (R3I42_03670); 6-phosphogluconolactonase: R3I42_11965.
3. 6-Phospho-D-gluconate <=> D-Ribulose 5-phosphate. 6-Phospho-D-gluconate + NADP+ <=> D-Ribulose 5-phosphate + CO2 + NADPH + H+ (R01528, EC 1.1.1.44). Catalysed by 6-phosphogluconate dehydrogenase: gndA (R3I42_02570). Alternatively: 6-Phospho-D-gluconate + NAD+ <=> D-Ribulose 5-phosphate + CO2 + NADH + H+ (R10221, EC 1.1.1.343). Catalysed by 6-phosphogluconate dehydrogenase: gndA.
4. D-Ribulose 5-phosphate <=> D-Xylulose 5-phosphate (R01529, EC 5.1.3.1). Catalysed by ribulose-phosphate 3-epimerase: rpe (R3I42_03160).
5. From the product of step 3: D-Ribulose 5-phosphate <=> D-Ribose 5-phosphate. D-Ribose 5-phosphate <=> D-Ribulose 5-phosphate (R01056, EC 5.3.1.6). Catalysed by ribose 5-phosphate isomerase B: R3I42_02810.
6. D-Ribose 5-phosphate + D-Xylulose 5-phosphate <=> Sedoheptulose 7-phosphate + D-Glyceraldehyde 3-phosphate. Sedoheptulose 7-phosphate + D-Glyceraldehyde 3-phosphate <=> D-Ribose 5-phosphate + D-Xylulose 5-phosphate (R01641, EC 2.2.1.1). Catalysed by transketolase: tkt (R3I42_03695).
7. Sedoheptulose 7-phosphate + D-Glyceraldehyde 3-phosphate <=> D-Erythrose 4-phosphate + D-Fructose 6-phosphate (R08575, EC 2.2.1.2). Catalysed by transaldolase: tal (R3I42_03690).
8. D-Erythrose 4-phosphate + D-Xylulose 5-phosphate <=> D-Fructose 6-phosphate + D-Glyceraldehyde 3-phosphate. D-Fructose 6-phosphate + D-Glyceraldehyde 3-phosphate <=> D-Erythrose 4-phosphate + D-Xylulose 5-phosphate (R01067, EC 2.2.1.1). Catalysed by transketolase: tkt.
9. D-Fructose 6-phosphate <=> alpha-D-Glucose 6-phosphate. alpha-D-Glucose 6-phosphate <=> D-Fructose 6-phosphate (R13199, EC 5.3.1.9). Catalysed by glucose-6-phosphate isomerase: R3I42_03685.
10. alpha-D-Glucose 6-phosphate <=> beta-D-Glucose 6-phosphate (R02739, EC 5.3.1.9). Catalysed by glucose-6-phosphate isomerase: R3I42_03685.

Glycolysis (Embden-Meyerhof pathway), glucose => pyruvate (module M00001, complete in this genome)
1. alpha-D-Glucose <=> alpha-D-Glucose 6-phosphate. ATP + alpha-D-Glucose <=> ADP + alpha-D-Glucose 6-phosphate (R01786, EC 2.7.1.2). Catalysed by glucokinase: R3I42_05200. Alternatively: Polyphosphate + alpha-D-Glucose <=> Polyphosphate + alpha-D-Glucose 6-phosphate (R02189, EC 2.7.1.63). Catalysed by polyphosphate glucokinase: R3I42_05035.
2. alpha-D-Glucose 6-phosphate <=> D-Fructose 6-phosphate. Reaction R13199 (R3I42_03685), as in step 9 of module M00004.
3. D-Fructose 6-phosphate <=> D-Fructose 1,6-bisphosphate. ATP + D-Fructose 6-phosphate <=> ADP + D-Fructose 1,6-bisphosphate (R00756, EC 2.7.1.11). Catalysed by ATP-dependent phosphofructokinase / diphosphate-dependent phosphofructokinase: R3I42_07575.
4. D-Fructose 1,6-bisphosphate <=> Glycerone phosphate + D-Glyceraldehyde 3-phosphate (R01068, EC 4.1.2.13). Catalysed by fructose-bisphosphate aldolase, class I: R3I42_12070; fructose-bisphosphate aldolase, class II: fbaA (R3I42_11940).
5. Glycerone phosphate <=> D-Glyceraldehyde 3-phosphate. D-Glyceraldehyde 3-phosphate <=> Glycerone phosphate (R01015, EC 5.3.1.1). Catalysed by triosephosphate isomerase (TIM): tpiA (R3I42_03660).
6. D-Glyceraldehyde 3-phosphate <=> 3-Phospho-D-glyceroyl phosphate. D-Glyceraldehyde 3-phosphate + Orthophosphate + NAD+ <=> 3-Phospho-D-glyceroyl phosphate + NADH + H+ (R01061, EC 1.2.1.12, 1.2.1.59). Catalysed by glyceraldehyde 3-phosphate dehydrogenase (phosphorylating): R3I42_02620, gap (R3I42_03650); glyceraldehyde-3-phosphate dehydrogenase (NAD(P)+) (phosphorylating): R3I42_12075. Alternatively: D-Glyceraldehyde 3-phosphate + Orthophosphate + NADP+ <=> 3-Phospho-D-glyceroyl phosphate + NADPH + H+ (R01063, EC 1.2.1.59). Catalysed by glyceraldehyde-3-phosphate dehydrogenase (NAD(P)+) (phosphorylating): R3I42_12075.
7. 3-Phospho-D-glyceroyl phosphate <=> 3-Phospho-D-glycerate. ATP + 3-Phospho-D-glycerate <=> ADP + 3-Phospho-D-glyceroyl phosphate (R01512, EC 2.7.2.3). Catalysed by phosphoglycerate kinase: R3I42_03655.
8. 3-Phospho-D-glycerate <=> 2-Phospho-D-glycerate. 2-Phospho-D-glycerate <=> 3-Phospho-D-glycerate (R01518, EC 5.4.2.11). Catalysed by 2,3-bisphosphoglycerate-dependent phosphoglycerate mutase: R3I42_13520.
9. 2-Phospho-D-glycerate <=> Phosphoenolpyruvate. 2-Phospho-D-glycerate <=> Phosphoenolpyruvate + H2O (R00658, EC 4.2.1.11). Catalysed by enolase 1/2/3: eno (R3I42_00210).
10. Phosphoenolpyruvate <=> Pyruvate. ATP + Pyruvate <=> ADP + Phosphoenolpyruvate (R00200, EC 2.7.1.40). Catalysed by pyruvate kinase: pyk (R3I42_03265).

Valine/isoleucine biosynthesis, pyruvate => valine / 2-oxobutanoate => isoleucine (module M00019, complete in this genome)
1. Pyruvate <=> (S)-2-Acetolactate. (S)-2-Acetolactate + CO2 <=> 2 Pyruvate (R00226, EC 2.2.1.6). Catalysed by acetolactate synthase I/II/III large subunit: R3I42_02140, R3I42_10295, R3I42_14035; acetolactate synthase I/III small subunit: ilvN (R3I42_02145).
2. (S)-2-Acetolactate <=> 3-Hydroxy-3-methyl-2-oxobutanoic acid (R05071, EC 1.1.1.86). Catalysed by ketol-acid reductoisomerase: ilvC (R3I42_02150).
3. 3-Hydroxy-3-methyl-2-oxobutanoic acid => (R)-2,3-Dihydroxy-3-methylbutanoate. (R)-2,3-Dihydroxy-3-methylbutanoate + NADP+ <=> 3-Hydroxy-3-methyl-2-oxobutanoic acid + NADPH + H+ (R04440, EC 1.1.1.86). Catalysed by ketol-acid reductoisomerase: ilvC.
  Alternative to steps 2-3: (S)-2-Acetolactate => (R)-2,3-Dihydroxy-3-methylbutanoate. (R)-2,3-Dihydroxy-3-methylbutanoate + NADP+ <=> (S)-2-Acetolactate + NADPH + H+ (R04439, EC 1.1.1.86). Catalysed by ketol-acid reductoisomerase: ilvC.
4. (R)-2,3-Dihydroxy-3-methylbutanoate <=> 3-Methyl-2-oxobutanoic acid. (R)-2,3-Dihydroxy-3-methylbutanoate <=> 3-Methyl-2-oxobutanoic acid + H2O (R04441, EC 4.2.1.9). Catalysed by dihydroxy-acid dehydratase: ilvD (R3I42_02135).
5. 3-Methyl-2-oxobutanoic acid <=> L-Valine. L-Valine + 2-Oxoglutarate <=> 3-Methyl-2-oxobutanoic acid + L-Glutamate (R01214, EC 2.6.1.42). Catalysed by branched-chain amino acid aminotransferase: R3I42_02170.
6. New starting compound: 2-Oxobutanoate <=> (S)-2-Aceto-2-hydroxybutanoate. Pyruvate + 2-Oxobutanoate <=> (S)-2-Aceto-2-hydroxybutanoate + CO2 (R08648, EC 2.2.1.6). Catalysed by acetolactate synthase I/II/III large subunit: R3I42_02140, R3I42_10295, R3I42_14035; acetolactate synthase I/III small subunit: ilvN.
7. (S)-2-Aceto-2-hydroxybutanoate <=> (R)-3-Hydroxy-3-methyl-2-oxopentanoate (R05069, EC 1.1.1.86). Catalysed by ketol-acid reductoisomerase: ilvC.
8. (R)-3-Hydroxy-3-methyl-2-oxopentanoate => (R)-2,3-Dihydroxy-3-methylpentanoate. (R)-2,3-Dihydroxy-3-methylpentanoate + NADP+ <=> (R)-3-Hydroxy-3-methyl-2-oxopentanoate + NADPH + H+ (R05068, EC 1.1.1.86). Catalysed by ketol-acid reductoisomerase: ilvC.
9. (R)-2,3-Dihydroxy-3-methylpentanoate <=> (S)-3-Methyl-2-oxopentanoic acid. (R)-2,3-Dihydroxy-3-methylpentanoate <=> (S)-3-Methyl-2-oxopentanoic acid + H2O (R05070, EC 4.2.1.9). Catalysed by dihydroxy-acid dehydratase: ilvD.
10. (S)-3-Methyl-2-oxopentanoic acid <=> L-Isoleucine. L-Isoleucine + 2-Oxoglutarate <=> (S)-3-Methyl-2-oxopentanoic acid + L-Glutamate (R02199, EC 2.6.1.42). Catalysed by branched-chain amino acid aminotransferase: R3I42_02170.

De novo purine biosynthesis, PRPP + glutamine => IMP (module M00048, complete in this genome)
1. 5-Phospho-alpha-D-ribose 1-diphosphate + L-Glutamine <=> 5-Phosphoribosylamine. 5-Phosphoribosylamine + Diphosphate + L-Glutamate <=> L-Glutamine + 5-Phospho-alpha-D-ribose 1-diphosphate + H2O (R01072, EC 2.4.2.14). Catalysed by amidophosphoribosyltransferase: purF (R3I42_08380).
2. 5-Phosphoribosylamine <=> 5'-Phosphoribosylglycinamide. ATP + 5-Phosphoribosylamine + Glycine <=> ADP + Orthophosphate + 5'-Phosphoribosylglycinamide (R04144, EC 6.3.4.13). Catalysed by phosphoribosylamine---glycine ligase: purD (R3I42_08335).
3. 5'-Phosphoribosylglycinamide <=> 5'-Phosphoribosyl-N-formylglycinamide. 10-Formyltetrahydrofolate + 5'-Phosphoribosylglycinamide <=> Tetrahydrofolate + 5'-Phosphoribosyl-N-formylglycinamide (R04325, EC 2.1.2.2). Catalysed by phosphoribosylglycinamide formyltransferase 1: purN (R3I42_14135).
4. 5'-Phosphoribosyl-N-formylglycinamide <=> 2-(Formamido)-N1-(5'-phosphoribosyl)acetamidine. ATP + 5'-Phosphoribosyl-N-formylglycinamide + L-Glutamine + H2O <=> ADP + Orthophosphate + 2-(Formamido)-N1-(5'-phosphoribosyl)acetamidine + L-Glutamate (R04463, EC 6.3.5.3). Catalysed by phosphoribosylformylglycinamidine synthase subunit PurS: purS (R3I42_12640); phosphoribosylformylglycinamidine synthase subunit PurQ / glutaminase: purQ (R3I42_12635); phosphoribosylformylglycinamidine synthase subunit PurL: purL (R3I42_12630).
5. 2-(Formamido)-N1-(5'-phosphoribosyl)acetamidine <=> Aminoimidazole ribotide. ATP + 2-(Formamido)-N1-(5'-phosphoribosyl)acetamidine <=> ADP + Orthophosphate + Aminoimidazole ribotide (R04208, EC 6.3.3.1). Catalysed by phosphoribosylformylglycinamidine cyclo-ligase: purM (R3I42_08385).
6. Aminoimidazole ribotide <=> 5-Carboxyamino-1-(5-phospho-D-ribosyl)imidazole. ATP + Aminoimidazole ribotide + HCO3- <=> ADP + Orthophosphate + 5-Carboxyamino-1-(5-phospho-D-ribosyl)imidazole (R07404, EC 6.3.4.18). Catalysed by 5-(carboxyamino)imidazole ribonucleotide synthase: R3I42_00390.
7. 5-Carboxyamino-1-(5-phospho-D-ribosyl)imidazole <=> 1-(5-Phospho-D-ribosyl)-5-amino-4-imidazolecarboxylate (R07405, EC 5.4.99.18). Catalysed by 5-(carboxyamino)imidazole ribonucleotide mutase: purE (R3I42_00385).
8. 1-(5-Phospho-D-ribosyl)-5-amino-4-imidazolecarboxylate <=> 1-(5'-Phosphoribosyl)-5-amino-4-(N-succinocarboxamide)-imidazole. ATP + 1-(5-Phospho-D-ribosyl)-5-amino-4-imidazolecarboxylate + L-Aspartate <=> ADP + Orthophosphate + 1-(5'-Phosphoribosyl)-5-amino-4-(N-succinocarboxamide)-imidazole (R04591, EC 6.3.2.6). Catalysed by phosphoribosylaminoimidazole-succinocarboxamide synthase: R3I42_08330.
9. 1-(5'-Phosphoribosyl)-5-amino-4-(N-succinocarboxamide)-imidazole <=> 1-(5'-Phosphoribosyl)-5-amino-4-imidazolecarboxamide. 1-(5'-Phosphoribosyl)-5-amino-4-(N-succinocarboxamide)-imidazole <=> Fumarate + 1-(5'-Phosphoribosyl)-5-amino-4-imidazolecarboxamide (R04559, EC 4.3.2.2). Catalysed by adenylosuccinate lyase: purB (R3I42_09825).
10. 1-(5'-Phosphoribosyl)-5-amino-4-imidazolecarboxamide <=> 1-(5'-Phosphoribosyl)-5-formamido-4-imidazolecarboxamide. 10-Formyltetrahydrofolate + 1-(5'-Phosphoribosyl)-5-amino-4-imidazolecarboxamide <=> Tetrahydrofolate + 1-(5'-Phosphoribosyl)-5-formamido-4-imidazolecarboxamide (R04560, EC 2.1.2.3). Catalysed by phosphoribosylaminoimidazolecarboxamide formyltransferase / IMP cyclohydrolase: purH (R3I42_14160).
11. 1-(5'-Phosphoribosyl)-5-formamido-4-imidazolecarboxamide <=> IMP. IMP + H2O <=> 1-(5'-Phosphoribosyl)-5-formamido-4-imidazolecarboxamide (R01127, EC 3.5.4.10). Catalysed by phosphoribosylaminoimidazolecarboxamide formyltransferase / IMP cyclohydrolase: purH.

Histidine biosynthesis, PRPP => histidine (module M00026, complete in this genome)
1. 5-Phospho-alpha-D-ribose 1-diphosphate <=> 1-(5-Phospho-D-ribosyl)-ATP. 1-(5-Phospho-D-ribosyl)-ATP + Diphosphate <=> ATP + 5-Phospho-alpha-D-ribose 1-diphosphate (R01071, EC 2.4.2.17). Catalysed by ATP phosphoribosyltransferase: hisG (R3I42_03195).
2. 1-(5-Phospho-D-ribosyl)-ATP <=> Phosphoribosyl-AMP. 1-(5-Phospho-D-ribosyl)-ATP + H2O <=> Phosphoribosyl-AMP + Diphosphate (R04035, EC 3.6.1.31). Catalysed by phosphoribosyl-ATP pyrophosphohydrolase: R3I42_03190.
3. Phosphoribosyl-AMP <=> 5-(5-Phospho-D-ribosylaminoformimino)-1-(5-phosphoribosyl)-imidazole-4-carboxamide. Phosphoribosyl-AMP + H2O <=> 5-(5-Phospho-D-ribosylaminoformimino)-1-(5-phosphoribosyl)-imidazole-4-carboxamide (R04037, EC 3.5.4.19). Catalysed by phosphoribosyl-AMP cyclohydrolase: hisI (R3I42_03215).
4. 5-(5-Phospho-D-ribosylaminoformimino)-1-(5-phosphoribosyl)-imidazole-4-carboxamide <=> N-(5'-Phospho-D-1'-ribulosylformimino)-5-amino-1-(5''-phospho-D-ribosyl)-4-imidazolecarboxamide (R04640, EC 5.3.1.16). Catalysed by phosphoribosyl isomerase A: priA (R3I42_01575).
5. N-(5'-Phospho-D-1'-ribulosylformimino)-5-amino-1-(5''-phospho-D-ribosyl)-4-imidazolecarboxamide <=> D-erythro-1-(Imidazol-4-yl)glycerol 3-phosphate. N-(5'-Phospho-D-1'-ribulosylformimino)-5-amino-1-(5''-phospho-D-ribosyl)-4-imidazolecarboxamide + L-Glutamine <=> D-erythro-1-(Imidazol-4-yl)glycerol 3-phosphate + 1-(5'-Phosphoribosyl)-5-amino-4-imidazolecarboxamide + L-Glutamate (R04558, EC 4.3.2.10). Catalysed by imidazole glycerol-phosphate synthase subunit HisF: hisF (R3I42_03200); imidazole glycerol-phosphate synthase subunit HisH: hisH (R3I42_01565).
6. D-erythro-1-(Imidazol-4-yl)glycerol 3-phosphate <=> 3-(Imidazol-4-yl)-2-oxopropyl phosphate. D-erythro-1-(Imidazol-4-yl)glycerol 3-phosphate <=> 3-(Imidazol-4-yl)-2-oxopropyl phosphate + H2O (R03457, EC 4.2.1.19). Catalysed by imidazoleglycerol-phosphate dehydratase: hisB (R3I42_01560).
7. 3-(Imidazol-4-yl)-2-oxopropyl phosphate <=> L-Histidinol phosphate. L-Histidinol phosphate + 2-Oxoglutarate <=> 3-(Imidazol-4-yl)-2-oxopropyl phosphate + L-Glutamate (R03243, EC 2.6.1.9). Catalysed by histidinol-phosphate aminotransferase: R3I42_01555, R3I42_09695.
8. L-Histidinol phosphate <=> L-Histidinol. L-Histidinol phosphate + H2O <=> L-Histidinol + Orthophosphate (R03013, EC 3.1.3.15). Catalysed by histidinol-phosphatase: hisN (R3I42_01765).
9. L-Histidinol <=> L-Histidinal. L-Histidinol + NAD+ <=> L-Histidinal + NADH + H+ (R03012, EC 1.1.1.23). Catalysed by histidinol dehydrogenase: hisD (R3I42_09000).
10. L-Histidinal <=> L-Histidine. L-Histidinal + H2O + NAD+ <=> L-Histidine + NADH + H+ (R01163, EC 1.1.1.23). Catalysed by histidinol dehydrogenase: hisD.

Gluconeogenesis, oxaloacetate => fructose-6P (module M00003, complete in this genome)
1. Oxaloacetate <=> Phosphoenolpyruvate. GTP + Oxaloacetate <=> GDP + Phosphoenolpyruvate + CO2 (R00431, EC 4.1.1.32). Catalysed by phosphoenolpyruvate carboxykinase (GTP): R3I42_13345. Alternatively: ITP + Oxaloacetate <=> IDP + Phosphoenolpyruvate + CO2 (R00726, EC 4.1.1.32). Catalysed by phosphoenolpyruvate carboxykinase (GTP): R3I42_13345.
2. Phosphoenolpyruvate <=> 2-Phospho-D-glycerate. Reaction R00658 (eno), as in step 9 of module M00001.
3. 2-Phospho-D-glycerate <=> 3-Phospho-D-glycerate. Reaction R01518 (R3I42_13520), as in step 8 of module M00001.
4. 3-Phospho-D-glycerate <=> 3-Phospho-D-glyceroyl phosphate. Reaction R01512 (R3I42_03655), as in step 7 of module M00001.
5. 3-Phospho-D-glyceroyl phosphate <=> D-Glyceraldehyde 3-phosphate. Reaction R01061 (R3I42_02620, gap, R3I42_12075), as in step 6 of module M00001. Alternatively: Reaction R01063 (R3I42_12075), as in step 6 of module M00001.
6. D-Glyceraldehyde 3-phosphate <=> Glycerone phosphate. Reaction R01015 (tpiA), as in step 5 of module M00001.
7. Glycerone phosphate + D-Glyceraldehyde 3-phosphate <=> D-Fructose 1,6-bisphosphate. Reaction R01068 (R3I42_12070, fbaA), as in step 4 of module M00001.
8. D-Fructose 1,6-bisphosphate <=> D-Fructose 6-phosphate. D-Fructose 1,6-bisphosphate + H2O <=> D-Fructose 6-phosphate + Orthophosphate (R00762, EC 3.1.3.11). Catalysed by fructose-1,6-bisphosphatase II: glpX (R3I42_00370).

Lysine biosynthesis, succinyl-DAP pathway, aspartate => lysine (module M00016, complete in this genome)
1. L-Aspartate <=> 4-Phospho-L-aspartate. ATP + L-Aspartate <=> ADP + 4-Phospho-L-aspartate (R00480, EC 2.7.2.4). Catalysed by aspartate kinase: R3I42_12770.
2. 4-Phospho-L-aspartate <=> L-Aspartate 4-semialdehyde. L-Aspartate 4-semialdehyde + Orthophosphate + NADP+ <=> 4-Phospho-L-aspartate + NADPH + H+ (R02291, EC 1.2.1.11). Catalysed by aspartate-semialdehyde dehydrogenase: asd (R3I42_07660).
3. L-Aspartate 4-semialdehyde <=> (2S,4S)-4-Hydroxy-2,3,4,5-tetrahydrodipicolinate. L-Aspartate 4-semialdehyde + Pyruvate <=> (2S,4S)-4-Hydroxy-2,3,4,5-tetrahydrodipicolinate + H2O (R10147, EC 4.3.3.7). Catalysed by 4-hydroxy-tetrahydrodipicolinate synthase: dapA (R3I42_01455), R3I42_04490.
4. (2S,4S)-4-Hydroxy-2,3,4,5-tetrahydrodipicolinate <=> 2,3,4,5-Tetrahydrodipicolinate. 2,3,4,5-Tetrahydrodipicolinate + NAD+ + H2O <=> (2S,4S)-4-Hydroxy-2,3,4,5-tetrahydrodipicolinate + NADH + H+ (R04198, EC 1.17.1.8). Catalysed by 4-hydroxy-tetrahydrodipicolinate reductase: dapB (R3I42_01440). Alternatively: 2,3,4,5-Tetrahydrodipicolinate + NADP+ + H2O <=> (2S,4S)-4-Hydroxy-2,3,4,5-tetrahydrodipicolinate + NADPH + H+ (R04199, EC 1.17.1.8). Catalysed by 4-hydroxy-tetrahydrodipicolinate reductase: dapB.
5. 2,3,4,5-Tetrahydrodipicolinate <=> N-Succinyl-2-L-amino-6-oxoheptanedioate. Succinyl-CoA + 2,3,4,5-Tetrahydrodipicolinate + H2O <=> CoA + N-Succinyl-2-L-amino-6-oxoheptanedioate (R04365, EC 2.3.1.117). Catalysed by 2,3,4,5-tetrahydropyridine-2,6-dicarboxylate N-succinyltransferase: dapD (R3I42_06365).
6. N-Succinyl-2-L-amino-6-oxoheptanedioate <=> N-Succinyl-LL-2,6-diaminoheptanedioate. N-Succinyl-LL-2,6-diaminoheptanedioate + 2-Oxoglutarate <=> N-Succinyl-2-L-amino-6-oxoheptanedioate + L-Glutamate (R04475, EC 2.6.1.17). Catalysed by acetylornithine/N-succinyldiaminopimelate aminotransferase: R3I42_05625; N-succinyldiaminopimelate aminotransferase: R3I42_02295.
7. N-Succinyl-LL-2,6-diaminoheptanedioate <=> LL-2,6-Diaminoheptanedioate. N-Succinyl-LL-2,6-diaminoheptanedioate + H2O <=> Succinate + LL-2,6-Diaminoheptanedioate (R02734, EC 3.5.1.18). Catalysed by succinyl-diaminopimelate desuccinylase: dapE (R3I42_06360).
8. LL-2,6-Diaminoheptanedioate <=> meso-2,6-Diaminoheptanedioate (R02735, EC 5.1.1.7). Catalysed by diaminopimelate epimerase: dapF (R3I42_01515).
9. meso-2,6-Diaminoheptanedioate <=> L-Lysine. meso-2,6-Diaminoheptanedioate <=> L-Lysine + CO2 (R00451, EC 4.1.1.20). Catalysed by diaminopimelate decarboxylase: R3I42_01890.

Methionine biosynthesis, aspartate => homoserine => methionine (module M00017, complete in this genome)
1. L-Aspartate <=> 4-Phospho-L-aspartate. Reaction R00480 (R3I42_12770), as in step 1 of module M00016.
2. 4-Phospho-L-aspartate <=> L-Aspartate 4-semialdehyde. Reaction R02291 (asd), as in step 2 of module M00016.
3. L-Aspartate 4-semialdehyde <=> L-Homoserine. L-Homoserine + NAD+ <=> L-Aspartate 4-semialdehyde + NADH + H+ (R01773, EC 1.1.1.3). Catalysed by homoserine dehydrogenase: R3I42_01895. Alternatively: L-Homoserine + NADP+ <=> L-Aspartate 4-semialdehyde + NADPH + H+ (R01775, EC 1.1.1.3). Catalysed by homoserine dehydrogenase: R3I42_01895.
4. L-Homoserine <=> O-Succinyl-L-homoserine. Succinyl-CoA + L-Homoserine <=> CoA + O-Succinyl-L-homoserine (R01777, EC 2.3.1.46). Catalysed by homoserine O-acetyltransferase/O-succinyltransferase: R3I42_00920.
5. O-Succinyl-L-homoserine <=> L-Cystathionine. O-Succinyl-L-homoserine + L-Cysteine <=> L-Cystathionine + Succinate (R03260, EC 2.5.1.48). Catalysed by cystathionine gamma-synthase: R3I42_07780, R3I42_12435, R3I42_13505.
6. From the product of step 3: L-Homoserine <=> O-Phospho-L-homoserine. ATP + L-Homoserine <=> ADP + O-Phospho-L-homoserine (R01771, EC 2.7.1.39). Catalysed by homoserine kinase: thrB (R3I42_01905).
7. O-Phospho-L-homoserine <=> L-Cystathionine. Reaction R13363. No gene is listed for this step.
8. L-Cystathionine <=> L-Homocysteine. L-Cystathionine + H2O <=> L-Homocysteine + Ammonia + Pyruvate (R01286, EC 4.4.1.13). Catalysed by cysteine-S-conjugate beta-lyase: R3I42_04060.
9. L-Homocysteine <=> L-Methionine. 5-Methyltetrahydropteroyltri-L-glutamate + L-Homocysteine <=> Tetrahydropteroyltri-L-glutamate + L-Methionine (R04405, EC 2.1.1.14). Catalysed by 5-methyltetrahydropteroyltriglutamate--homocysteine methyltransferase: R3I42_12445.

C5 isoprenoid biosynthesis, non-mevalonate pathway (module M00096, complete in this genome)
1. D-Glyceraldehyde 3-phosphate + Pyruvate <=> 1-Deoxy-D-xylulose 5-phosphate. Pyruvate + D-Glyceraldehyde 3-phosphate <=> 1-Deoxy-D-xylulose 5-phosphate + CO2 (R05636, EC 2.2.1.7). Catalysed by 1-deoxy-D-xylulose-5-phosphate synthase: dxs (R3I42_04785).
2. 1-Deoxy-D-xylulose 5-phosphate <=> 2-C-Methyl-D-erythritol 4-phosphate. 2-C-Methyl-D-erythritol 4-phosphate + NADP+ <=> 1-Deoxy-D-xylulose 5-phosphate + NADPH + H+ (R05688, EC 1.1.1.267). Catalysed by 1-deoxy-D-xylulose-5-phosphate reductoisomerase: dxr (R3I42_01310).
3. 2-C-Methyl-D-erythritol 4-phosphate <=> 4-(Cytidine 5'-diphospho)-2-C-methyl-D-erythritol. 2-C-Methyl-D-erythritol 4-phosphate + CTP <=> 4-(Cytidine 5'-diphospho)-2-C-methyl-D-erythritol + Diphosphate (R05633, EC 2.7.7.60). Catalysed by 2-C-methyl-D-erythritol 4-phosphate cytidylyltransferase: R3I42_13550.
4. 4-(Cytidine 5'-diphospho)-2-C-methyl-D-erythritol <=> 2-Phospho-4-(cytidine 5'-diphospho)-2-C-methyl-D-erythritol. 4-(Cytidine 5'-diphospho)-2-C-methyl-D-erythritol + ATP <=> 2-Phospho-4-(cytidine 5'-diphospho)-2-C-methyl-D-erythritol + ADP (R05634, EC 2.7.1.148). Catalysed by 4-diphosphocytidyl-2-C-methyl-D-erythritol kinase: R3I42_00540.
5. 2-Phospho-4-(cytidine 5'-diphospho)-2-C-methyl-D-erythritol <=> 2-C-Methyl-D-erythritol 2,4-cyclodiphosphate. 2-Phospho-4-(cytidine 5'-diphospho)-2-C-methyl-D-erythritol <=> 2-C-Methyl-D-erythritol 2,4-cyclodiphosphate + CMP (R05637, EC 4.6.1.12). Catalysed by 2-C-methyl-D-erythritol 2,4-cyclodiphosphate synthase: ispF (R3I42_13555).
6. 2-C-Methyl-D-erythritol 2,4-cyclodiphosphate <=> 1-Hydroxy-2-methyl-2-butenyl 4-diphosphate. 2-C-Methyl-D-erythritol 2,4-cyclodiphosphate + 2 Reduced ferredoxin <=> 1-Hydroxy-2-methyl-2-butenyl 4-diphosphate + H2O + 2 Oxidized ferredoxin (R08689, EC 1.17.7.1). Catalysed by (E)-4-hydroxy-3-methylbut-2-enyl-diphosphate synthase: ispG (R3I42_01330). Alternatively: 1-Hydroxy-2-methyl-2-butenyl 4-diphosphate + H2O + Oxidized flavodoxin <=> 2-C-Methyl-D-erythritol 2,4-cyclodiphosphate + Reduced flavodoxin (R10859, EC 1.17.7.3). Catalysed by (E)-4-hydroxy-3-methylbut-2-enyl-diphosphate synthase: ispG.
7. 1-Hydroxy-2-methyl-2-butenyl 4-diphosphate <=> Isopentenyl diphosphate. 1-Hydroxy-2-methyl-2-butenyl 4-diphosphate + 2 Reduced ferredoxin + 2 H+ <=> Isopentenyl diphosphate + 2 Oxidized ferredoxin + H2O (R05884, EC 1.17.7.4). Catalysed by 4-hydroxy-3-methylbut-2-en-1-yl diphosphate reductase: R3I42_06645.
8. Isopentenyl diphosphate <=> Dimethylallyl diphosphate (R01123, EC 5.3.3.2). Catalysed by isopentenyl-diphosphate Delta-isomerase: idi (R3I42_09845).

Deoxyribonucleotide biosynthesis, ADP/GDP/CDP/UDP => dATP/dGTP/dCTP/dUTP (module M00053, complete in this genome)
1. ADP <=> dADP. dADP + Thioredoxin disulfide + H2O <=> Thioredoxin + ADP (R02017, EC 1.17.4.1). Catalysed by ribonucleoside-diphosphate reductase alpha chain: nrdE (R3I42_02990); ribonucleoside-diphosphate reductase beta chain: nrdF (R3I42_02995).
2. dADP <=> dATP. ATP + dADP <=> ADP + dATP (R01137, EC 2.7.4.6). Catalysed by nucleoside-diphosphate kinase: ndk (R3I42_02890).
3. New starting compound: GDP <=> dGDP. dGDP + Thioredoxin disulfide + H2O <=> GDP + Thioredoxin (R02019, EC 1.17.4.1). Catalysed by ribonucleoside-diphosphate reductase alpha chain: nrdE; ribonucleoside-diphosphate reductase beta chain: nrdF.
4. dGDP <=> dGTP. ATP + dGDP <=> ADP + dGTP (R01857, EC 2.7.4.6). Catalysed by nucleoside-diphosphate kinase: ndk.
5. New starting compound: CDP <=> dCDP. dCDP + Thioredoxin disulfide + H2O <=> Thioredoxin + CDP (R02024, EC 1.17.4.1). Catalysed by ribonucleoside-diphosphate reductase alpha chain: nrdE; ribonucleoside-diphosphate reductase beta chain: nrdF.
6. dCDP <=> dCTP. ATP + dCDP <=> ADP + dCTP (R02326, EC 2.7.4.6). Catalysed by nucleoside-diphosphate kinase: ndk.
7. New starting compound: UDP <=> dUDP. dUDP + Thioredoxin disulfide + H2O <=> Thioredoxin + UDP (R02018, EC 1.17.4.1). Catalysed by ribonucleoside-diphosphate reductase alpha chain: nrdE; ribonucleoside-diphosphate reductase beta chain: nrdF.
8. dUDP <=> dUTP. ATP + dUDP <=> ADP + dUTP (R02331, EC 2.7.4.6). Catalysed by nucleoside-diphosphate kinase: ndk.

UDP-MurNAc biosynthesis, Fru-6P => UDP-MurNAc (module M00995, complete in this genome)
1. D-Fructose 6-phosphate <=> D-Glucosamine 6-phosphate. L-Glutamine + D-Fructose 6-phosphate <=> L-Glutamate + D-Glucosamine 6-phosphate (R00768, EC 2.6.1.16). Catalysed by glutamine---fructose-6-phosphate transaminase (isomerizing): glmS (R3I42_07045).
2. D-Glucosamine 6-phosphate <=> alpha-D-Glucosamine 1-phosphate. alpha-D-Glucosamine 1-phosphate <=> D-Glucosamine 6-phosphate (R02060, EC 5.4.2.10). Catalysed by phosphoglucosamine mutase: glmM (R3I42_07260).
3. alpha-D-Glucosamine 1-phosphate <=> N-Acetyl-alpha-D-glucosamine 1-phosphate. Acetyl-CoA + alpha-D-Glucosamine 1-phosphate <=> CoA + N-Acetyl-alpha-D-glucosamine 1-phosphate (R05332, EC 2.3.1.157). Catalysed by bifunctional UDP-N-acetylglucosamine pyrophosphorylase / glucosamine-1-phosphate N-acetyltransferase: glmU (R3I42_00565).
